Mada85 (Talon-Jost/SynCom): ATP biosynthesis
Organism: an organism or community that the file does not name
3 reactions and 7 genes.

reaction | equation | compartment | EC | gene rule | PMID
ATP phosphohydrolase (protein-secreting) | H2O + ATP → Phosphate + H+ + ADP | cytosol | 7.1.2.2, 3.6.3.14 | (gnl_DSMZ_unitig_0_quiver_consensus_850655_852289 and gnl_DSMZ_unitig_0_quiver_consensus_853310_854761) or gnl_DSMZ_unitig_0_quiver_consensus_1332275_1333696 or gnl_DSMZ_unitig_0_quiver_consensus_2886729_2887808 or gnl_DSMZ_unitig_0_quiver_consensus_289687_288911 or gnl_DSMZ_unitig_0_quiver_consensus_600569_601720 or gnl_DSMZ_unitig_0_quiver_consensus_866182_868032 | -
F(1)-ATPase | Phosphate [cytosol] + ADP [cytosol] + 4 H+ [extracellular space] → H2O [cytosol] + 3 H+ [cytosol] + ATP [cytosol] | several | 7.1.2.2, 3.6.3.14 | gnl_DSMZ_unitig_0_quiver_consensus_850655_852289 and gnl_DSMZ_unitig_0_quiver_consensus_853310_854761 | -
ATP synthase (three protons for one ATP) | H2O [cytosol] + 2 H+ [cytosol] + ATP [cytosol] → Phosphate [cytosol] + ADP [cytosol] + 3 H+ [extracellular space] | several | 7.1.2.2, 3.6.3.14 | gnl_DSMZ_unitig_0_quiver_consensus_850655_852289 and gnl_DSMZ_unitig_0_quiver_consensus_853310_854761 | -

Genes: gnl_DSMZ_unitig_0_quiver_consensus_850655_852289, gnl_DSMZ_unitig_0_quiver_consensus_853310_854761, gnl_DSMZ_unitig_0_quiver_consensus_1332275_1333696, gnl_DSMZ_unitig_0_quiver_consensus_2886729_2887808, gnl_DSMZ_unitig_0_quiver_consensus_289687_288911, gnl_DSMZ_unitig_0_quiver_consensus_600569_601720, gnl_DSMZ_unitig_0_quiver_consensus_866182_868032